Enterobacter-Hormaechei (paromita98/RECONSTRUCTION-OF-GENOME-SCALE-METABOLIC-MODEL): dimethyl sulfide biosynthesis from methionine
Organism: Enterobacter hormaechei
4 reactions and 3 genes.

1. L-methionine methanethiol-lyase (deaminating;2-oxobutanoate-forming), EC 4.4.1.11
   H2O + L-Methionine -> NH3 + MTTL + 2-Oxobutyrate  (cytosol)
   Genes: NZ_CP035385_1_2000820_1999675 or NZ_CP035385_1_4710778_4709621

2. Selenomethionine methanethiol-lyase (deaminating), EC 4.4.1.1, 4.2.1.15
   H2O + Selenomethionine <-> NH3 + 2-Oxobutyrate + Methaneselenol  (cytosol)
   Genes: NZ_CP035385_1_2000799_1999672 or NZ_CP035385_1_4710778_4709621

3. L-methionine methanethiol-lyase, EC 4.4.1.11
   L-Methionine <-> MTTL + 2-Aminobut-2-enoate  (cytosol)
   Genes: NZ_CP035385_1_2000820_1999675 or NZ_CP035385_1_4710778_4709621

4. 2-Aminobut-2-enoate aminohydrolase (spontaneous), EC 4.4.1.1, 4.2.1.15
   H2O + 2-Aminobut-2-enoate -> NH3 + 2-Oxobutyrate  (cytosol)
   Genes: NZ_CP035385_1_2000799_1999672 or NZ_CP035385_1_4710778_4709621